One subsystem of ecoli_k12 (kshitijtandon/fisabio-gapseq-workshop), a genome-scale metabolic model of an organism or community that the file does not name: 7 reactions and 4 genes.

1. glycerol-3-phosphate dehydrogenase (menaquinone 7), EC 1.1.5.3
   Glycerol-3-phosphate + Menaquinone 7 => Glycerone-phosphate + mql7  (cytosol)
   Genes: NP_416744.1 and NP_416745.1 and NP_416746.1 and NP_417884.1

2. sn-glycerol 3-phosphate:ubiquinone-8 oxidoreductase, EC 1.1.5.3
   Glycerol-3-phosphate + Ubiquinone-8 => Glycerone-phosphate + Ubiquinol-8  (cytosol)
   Genes: NP_416744.1 and NP_416745.1 and NP_416746.1 and NP_417884.1

3. glycerol-3-phosphate dehydrogenase (menaquinone-8), EC 1.1.5.3
   Glycerol-3-phosphate + Menaquinone 8 => Glycerone-phosphate + Menaquinol 8  (cytosol)
   Genes: NP_416744.1 and NP_416745.1 and NP_416746.1 and NP_417884.1

4. anaerobic glycerol-3-phosphate dehydrogenase, EC 1.1.5.3
   Glycerol-3-phosphate + 2-Demethylmenaquinone 8 => Glycerone-phosphate + 2-Demethylmenaquinol 8  (cytosol)
   Genes: NP_416744.1 and NP_416745.1 and NP_416746.1 and NP_417884.1

5. glycerol-3-phosphate dehydrogenase (methylmenaquinone 7), EC 1.1.5.3
   Glycerol-3-phosphate + methylmenaquinone 7 => Glycerone-phosphate + methymenaquinol 7  (cytosol)
   Genes: NP_416744.1 and NP_416745.1 and NP_416746.1 and NP_417884.1

6. sn-glycerol 3-phosphate:ubiquinone oxidoreductase, EC 1.1.5.3
   Glycerol-3-phosphate + Q => Glycerone-phosphate + QH2  (cytosol)
   Genes: NP_416744.1 and NP_416745.1 and NP_416746.1 and NP_417884.1

7. sn-glycerol 3-phosphate:quinone oxidoreductase, EC 1.1.5.3
   Glycerol-3-phosphate + Chinone => Glycerone-phosphate + Quinol  (cytosol)
   Genes: NP_416744.1 and NP_416745.1 and NP_416746.1 and NP_417884.1

Subsystem: glycerol-3-phosphate to cytochrome bo oxidase electron transfer